# Vitamin B6 metabolism - Salmonella enterica subsp. enterica serovar Newport USMARC-S3124.1
KEGG pathway senn00750
Organism: Salmonella enterica subsp. enterica serovar Newport USMARC-S3124.1 (Prokaryotes > Bacteria > Enterobacteria > Salmonella)
The steps and any description are KEGG's general ones. This genome's genes are matched to them by orthology.
Class: Metabolism > Metabolism of cofactors and vitamins

[Pyridoxal phosphate biosynthesis, erythrose-4P => pyridoxal-P (module M00124, complete in this genome)]
(1) D-Erythrose 4-phosphate <=> 4-Phospho-D-erythronate. D-Erythrose 4-phosphate + NAD+ + H2O <=> 4-Phospho-D-erythronate + NADH + H+ (R01825, EC 1.2.1.72). Catalysed by D-erythrose 4-phosphate dehydrogenase: SN31241_41860.
(2) 4-Phospho-D-erythronate <=> 2-Oxo-3-hydroxy-4-phosphobutanoate. 4-Phospho-D-erythronate + NAD+ <=> 2-Oxo-3-hydroxy-4-phosphobutanoate + NADH + H+ (R04210, EC 1.1.1.290). Catalysed by erythronate-4-phosphate dehydrogenase: SN31241_34770.
(3) 2-Oxo-3-hydroxy-4-phosphobutanoate <=> O-Phospho-4-hydroxy-L-threonine. O-Phospho-4-hydroxy-L-threonine + 2-Oxoglutarate <=> 2-Oxo-3-hydroxy-4-phosphobutanoate + L-Glutamate (R05085, EC 2.6.1.52). Catalysed by phosphoserine aminotransferase: SN31241_19900.
(4) O-Phospho-4-hydroxy-L-threonine => 2-Amino-3-oxo-4-phosphonooxybutyrate. O-Phospho-4-hydroxy-L-threonine + NAD+ <=> 2-Amino-3-oxo-4-phosphonooxybutyrate + NADH + H+ (R05681, EC 1.1.1.262). Catalysed by 4-hydroxythreonine-4-phosphate dehydrogenase: SN31241_10710.
(5) 2-Amino-3-oxo-4-phosphonooxybutyrate => 3-Amino-2-oxopropyl phosphate. 2-Amino-3-oxo-4-phosphonooxybutyrate <=> 3-Amino-2-oxopropyl phosphate + CO2 (R07406, EC 1.1.1.262). Catalysed by 4-hydroxythreonine-4-phosphate dehydrogenase: SN31241_10710.
(6) 3-Amino-2-oxopropyl phosphate => Pyridoxine phosphate. 3-Amino-2-oxopropyl phosphate + 1-Deoxy-D-xylulose 5-phosphate <=> Pyridoxine phosphate + Orthophosphate + 2 H2O (R05838, EC 2.6.99.2). Catalysed by pyridoxine 5-phosphate synthase: SN31241_36890.
(7) Pyridoxine phosphate => Pyridoxal phosphate. Pyridoxine phosphate + Oxygen <=> Hydrogen peroxide + Pyridoxal phosphate (R00278, EC 1.4.3.5). Catalysed by pyridoxamine 5'-phosphate oxidase: SN31241_25150.

[Further reactions]
* O-Phospho-4-hydroxy-L-threonine => 4-Hydroxy-L-threonine. O-Phospho-4-hydroxy-L-threonine + H2O <=> 4-Hydroxy-L-threonine + Orthophosphate (R05086, EC 4.2.3.1). Catalysed by threonine synthase: SN31241_9790.
* Pyridoxal => Pyridoxal phosphate. ATP + Pyridoxal <=> ADP + Pyridoxal phosphate (R00174, EC 2.7.1.35). Catalysed by pyridoxine kinase: SN31241_25180, SN31241_35410.
* Pyridoxal phosphate => Pyridoxal. Pyridoxal phosphate + H2O <=> Pyridoxal + Orthophosphate (R00173, EC 3.1.3.74). Catalysed by pyridoxal phosphatase: SN31241_17830; sugar-phosphatase / pyridoxal phosphatase: SN31241_47660.
* Pyridoxine <=> Pyridoxal. Pyridoxine + Oxygen <=> Pyridoxal + Hydrogen peroxide (R01711, EC 1.4.3.5). Catalysed by pyridoxamine 5'-phosphate oxidase: SN31241_25150.
* Pyridoxine => Pyridoxine phosphate. ATP + Pyridoxine <=> ADP + Pyridoxine phosphate (R01909, EC 2.7.1.35). Catalysed by pyridoxine kinase: SN31241_25180, SN31241_35410.
* Pyridoxine phosphate => Pyridoxine. Pyridoxine + Orthophosphate <=> Pyridoxine phosphate + H2O (R01911, EC 3.1.3.74). Catalysed by sugar-phosphatase / pyridoxal phosphatase: SN31241_47660.
* Pyridoxamine phosphate => Pyridoxal phosphate. Pyridoxamine phosphate + H2O + Oxygen <=> Pyridoxal phosphate + Ammonia + Hydrogen peroxide (R00277, EC 1.4.3.5). Catalysed by pyridoxamine 5'-phosphate oxidase: SN31241_25150.
* Pyridoxamine <=> Pyridoxal. Pyridoxamine + H2O + Oxygen <=> Pyridoxal + Ammonia + Hydrogen peroxide (R01710, EC 1.4.3.5). Catalysed by pyridoxamine 5'-phosphate oxidase: SN31241_25150.
* Pyridoxamine => Pyridoxamine phosphate. ATP + Pyridoxamine <=> ADP + Pyridoxamine phosphate (R02493, EC 2.7.1.35). Catalysed by pyridoxine kinase: SN31241_25180, SN31241_35410.

[Compounds on the reference map, across all species]
Pyridoxal phosphate; L-Glutamine; D-Ribose 5-phosphate; D-Glyceraldehyde 3-phosphate; Succinate semialdehyde; Pyridoxal; Glycolaldehyde; D-Erythrose 4-phosphate; Pyridoxine; Pyridoxamine; Pyridoxine phosphate; Pyridoxamine phosphate; 4-Pyridoxate; 4-Pyridoxolactone; 2-(Acetamidomethylene)succinate; 3-Hydroxy-2-methylpyridine-5-carboxylate; 4-Phospho-D-erythronate; 2-(Hydroxymethyl)-4-oxobutanoate; 3-Hydroxy-2-methylpyridine-4,5-dicarboxylate; 2-(Hydroxymethyl)-3-(acetamidomethylene)succinate; 3-Hydroxy-4-hydroxymethyl-2-methylpyridine-5-carboxylate; 2-Methyl-3-hydroxy-5-formylpyridine-4-carboxylate; Isopyridoxal; 5-Pyridoxolactone; 2-Oxo-3-hydroxy-4-phosphobutanoate; O-Phospho-4-hydroxy-L-threonine; 4-Hydroxy-L-threonine; 2-Amino-3-oxo-4-phosphonooxybutyrate; 3-Amino-2-oxopropyl phosphate

[Modules complete in this genome]
* Pyridoxal phosphate biosynthesis, erythrose-4P => pyridoxal-P (M00124)

[Related pathways]
* Glycolysis / Gluconeogenesis; Pentose phosphate pathway; Glyoxylate and dicarboxylate metabolism; Butanoate metabolism; Thiamine metabolism
